Oxidative Phosphorylation in an organism or community that the file does not name
Subsystem of iJB785_no_zero_flux_flipped (pnnl-predictive-phenomics/syn_bmca), a genome-scale metabolic model of an organism or community that the file does not name. It holds 3 reactions and 4 genes.
The model file names no subsystems; reactions are grouped by the subsystem or pathway that their identifiers have in BiGG, VMH, KEGG or MetaCyc, so a group may be only a fragment of its pathway.

1. Polyphosphate kinase (PPK)
   ADP + Diphosphate <=> ATP + Phosphate  (cytosol)
   Genes: SYNPCC7942_RS08000

2. Polyphosphate kinase (PPK2)
   ADP + Inorganic triphosphate <=> ATP + Diphosphate  (cytosol)
   Genes: SYNPCC7942_RS08000

3. NAD transhydrogenase (NADTRHD), EC 1.6.1.3, 1.6.1.2, 1.6.1.1
   NAD+ + NADPH <=> NADH + NADP+  (cytosol)
   Genes: SYNPCC7942_RS08215 and SYNPCC7942_RS08220 and SYNPCC7942_RS08225